Cholesterol metabolism in Saccharomyces cerevisiae S288C
Subsystem of RM11 (cdanielmachado/yeast_36_strains), a genome-scale metabolic model of Saccharomyces cerevisiae S288C. It holds 5 reactions and 5 genes.
The model file names no subsystems; reactions are grouped by the subsystem or pathway that their identifiers have in BiGG, VMH, KEGG or MetaCyc, so a group may be only a fragment of its pathway.

- Farnesyl diphosphate + Isopentenyl diphosphate -> Geranylgeranyl diphosphate + Diphosphate in the cytosol. Farnesyltranstransferase (EC 2.5.1.29), encoded by BTS1 [YPL069C].
- CoA + H+ + Hydroxymethylglutaryl CoA <-> Acetoacetyl-CoA + Acetyl-CoA + H2O in the cytosol. Hydroxymethylglutaryl CoA synthase (EC 2.3.3.10), encoded by ERG13 [YML126C].
- CoA + H+ + Hydroxymethylglutaryl CoA <-> Acetoacetyl-CoA + Acetyl-CoA + H2O in the mitochondria. Hydroxymethylglutaryl CoA synthase  mitochondrial (EC 2.3.3.10), encoded by ERG13 [YML126C].
- 2 H+ + Lanosterol + 3 NADPH + 3 O2 -> 4 4 dimethylcholesta 8 14 24 trienol + Formate + 4 H2O + 3 NADP+ in the cytosol. Cytochrome P450 lanosterol 14 alpha demethylase  NADP, encoded by ERG11 [YHR007C] and NCP1 [YHR042W].
- H+ + NADPH + O2 + Squalene -> S Squalene 2 3 epoxide + H2O + NADP+ in the endoplasmic reticulum. Squalene epoxidase  endoplasmic reticular  NADP (EC 1.14.13.132, 1.14.14.17, 1.14.99.7), encoded by ERG1 [YGR175C] and NCP1 [YHR042W].

Genes: BTS1, ERG13, ERG11, NCP1, ERG1